glycerophospholipid metabolism in an organism or community that the file does not name
Subsystem of Model Exported from COBRA Toolbox (emilpaulitz/PCM), a genome-scale metabolic model of an organism or community that the file does not name. It holds 4 reactions.

1. phospholipase D (PLD_h1), EC 3.1.4.4
   H2O, water [cytosol] + [GP0101] PC(16:0/18:2(9Z,12Z)) [outerChloroplastEnvelopeMembrane] + 0.447034 prot_standard [chloroplast] -> H+, proton [cytosol] + Choline [cytosol] + [GP1001] PA(16:0/18:2(9Z,12Z)), eukaryotic [outerChloroplastEnvelopeMembrane]

2. phospholipase D (PLD_h2), EC 3.1.4.4
   H2O, water [cytosol] + [GP0101] PC(18:2(9Z,12Z)/18:2(9Z,12Z)) [outerChloroplastEnvelopeMembrane] + 0.447034 prot_standard [chloroplast] -> H+, proton [cytosol] + Choline [cytosol] + [GP1001] PA(18:2(9Z,12Z)/18:2(9Z,12Z)) [outerChloroplastEnvelopeMembrane]

3. sn-Glycerol-3-phosphate:NAD+ 2-oxidoreductase (R00842), EC 1.1.1.8
   NADH + H+, proton + glycerone phosphate + 0.447034 prot_standard -> sn-Glycerol 3-phosphate + NAD+  (chloroplast)

4. sn-glycerol-3-phosphate:NADP+ 2-oxidoreductase (R00844), EC 1.1.1.94
   NADP+ + sn-Glycerol 3-phosphate + 0.447034 prot_standard -> NADPH + H+, proton + glycerone phosphate  (chloroplast)
   Note: Evidence and GPR from Uniprot or BRENDA